Shewanella_baltica_S4_bc04_testmultiplegenomes (TheMEMOLab/SalmonMicrobialGenomeAtlas_SMGA): Starch and sucrose metabolism
Organism: Shewanella baltica
9 reactions and 10 genes.
The model file names no subsystems; reactions are grouped by the subsystem or pathway that their identifiers have in BiGG, VMH, KEGG or MetaCyc, so a group may be only a fragment of its pathway.

reaction | equation | compartment | EC | gene rule | PMID
sucrose phosphate alpha D glucosyltransferase | Phosphate + Sucrose ⇌ D-Glucose 1-phosphate + D-Fructose | cytosol | 2.4.1.7 | Shewanella_baltica_S4_bc04__testmultiplegenomes.RAST.CDS.146 | -
ATP alpha D glucose 1 phosphate adenylyltransferase | ATP + D-Glucose 1-phosphate → Diphosphate + ADPglucose | cytosol | 2.7.7.27 | Shewanella_baltica_S4_bc04__testmultiplegenomes.RAST.CDS.1718 | -
CTP alpha D glucose 1 phosphate cytidylyltransferase | D-Glucose 1-phosphate + CTP → Diphosphate + CDP-glucose | cytosol | 2.7.7.33 | Shewanella_baltica_S4_bc04__testmultiplegenomes.RAST.CDS.1831 | -
Maltodextrin glucosidase maltotriose | H2O + Maltotriose ⇌ Maltose + D-Glucose | cytosol | 2.4.1.8, 3.2.1.20 | Shewanella_baltica_S4_bc04__testmultiplegenomes.RAST.CDS.3095 or Shewanella_baltica_S4_bc04__testmultiplegenomes.RAST.CDS.3096 | -
Maltose phosphate 1 beta D glucosyltransferase | Phosphate + Maltose ⇌ D-Glucose + Beta D Glucose 1 phosphate | cytosol | 2.4.1.8 | Shewanella_baltica_S4_bc04__testmultiplegenomes.RAST.CDS.1715 or Shewanella_baltica_S4_bc04__testmultiplegenomes.RAST.CDS.1716 | -
Amylomaltase maltotriose | Maltose + Maltotriose ⇌ D-Glucose + Maltotetraose | cytosol | 2.4.1.25, 2.4.1.8, 3.2.1.20 | Shewanella_baltica_S4_bc04__testmultiplegenomes.RAST.CDS.1711 | -
Amylomaltase maltotetraose | Maltose + Maltotetraose ⇌ D-Glucose + Maltopentaose | cytosol | 2.4.1.25, 2.4.1.8, 3.2.1.20 | Shewanella_baltica_S4_bc04__testmultiplegenomes.RAST.CDS.1711 | -
Amylomaltase maltopentaose | Maltose + Maltopentaose ⇌ D-Glucose + Maltohexaose | cytosol | 2.4.1.25, 2.4.1.8, 3.2.1.20 | Shewanella_baltica_S4_bc04__testmultiplegenomes.RAST.CDS.1711 | -
maltose glucohydrolase | H2O + Maltose → 2 D-Glucose | cytosol | 3.2.1.20 | (Shewanella_baltica_S4_bc04__testmultiplegenomes.RAST.CDS.3095 or Shewanella_baltica_S4_bc04__testmultiplegenomes.RAST.CDS.3096) or (Shewanella_baltica_S4_bc04__testmultiplegenomes.RAST.CDS.2764 or Shewanella_baltica_S4_bc04__testmultiplegenomes.RAST.CDS.2765) | -